# Cardiolipin Biosynthesis CL(18:1(9Z)/20:2(11Z,14Z)/16:1(9Z)/18:0) (SMP0292613, PW298238)

Organism: Mus musculus
Category: Metabolite Pathway / Metabolic
Propagated by homology from PW216865

## Description
Cardiolipin (CL) is an important component of the inner mitochondrial membrane where it constitutes about 20% of the total lipid composition. It is essential for the optimal function of numerous enzymes that are involved in mitochondrial energy metabolism (Wikipedia). Cardiolipin biosynthesis occurs mainly in the mitochondria, but there also exists an alternative synthesis route for CDP-diacylglycerol that takes place in the endoplasmic reticulum. This second route may supplement this pathway. All membrane-localized enzymes are coloured dark green in the image. First, dihydroxyacetone phosphate (or glycerone phosphate) from glycolysis is used by the cytosolic enzyme glycerol-3-phosphate dehydrogenase [NAD(+)] to synthesize sn-glycerol 3-phosphate. Second, the mitochondrial outer membrane enzyme glycerol-3-phosphate acyltransferase esterifies an acyl-group to the sn-1 position of sn-glycerol 3-phosphate to form 1-acyl-sn-glycerol 3-phosphate (lysophosphatidic acid or LPA). Third, the enzyme 1-acyl-sn-glycerol-3-phosphate acyltransferase converts LPA into phosphatidic acid (PA or 1,2-diacyl-sn-glycerol 3-phosphate) by esterifying an acyl-group to the sn-2 position of the glycerol backbone. PA is then transferred to the inner mitochondrial membrane to continue cardiolipin synthesis. Fourth, magnesium-dependent phosphatidate cytidylyltransferase catalyzes the conversion of PA into CDP-diacylglycerol. Fifth, CDP-diacylglycerol--glycerol-3-phosphate 3-phosphatidyltransferase synthesizes phosphatidylglycerophosphate (PGP). Sixth, phosphatidylglycerophosphatase and protein-tyrosine phosphatase dephosphorylates PGP to form phosphatidylglycerol (PG). Last, cardiolipin synthase catalyzes the synthesis of cardiolipin by transferring a phosphatidyl group from a second CDP-diacylglycerol to PG. It requires a divalent metal cation cofactor.

## Proteins
Glycerol-3-phosphate dehydrogenase [NAD(+)], cytoplasmic (Gpd1, P13707); Glycerol-3-phosphate dehydrogenase [NAD(+)], cytoplasmic (Gpd1, Q5DTS5); 1-Acyl-sn-glycerol-3-phosphate acyltransferase epsilon (Agpat5, Q9D1E8); 1-acyl-sn-glycerol-3-phosphate acyltransferase epsilon (Agpat5, Q8CGN6); Phosphatidate cytidylyltransferase 2 (Cds2, Q99L43); Phosphatidate cytidylyltransferase 2 (Cds2, Q6NSU1); CDP-diacylglycerol--glycerol-3-phosphate 3-phosphatidyltransferase, mitochondrial (Pgs1, Q8BHF7); CDP-diacylglycerol--glycerol-3-phosphate 3-phosphatidyltransferase, mitochondrial (Pgs1, Q8R4R7); Phosphatidylglycerophosphatase and protein-tyrosine phosphatase 1 (Ptpmt1, Q66GT5); Phosphatidylglycerophosphatase and protein-tyrosine phosphatase 1 (Ptpmt1, Q9D622); Glycerol-3-phosphate acyltransferase; Cardiolipin synthase

## Genes in the diagram
Gpam, Crls1

## Metabolites
CDP-DG(16:1(9Z)/18:0); Coenzyme A; Cytidine monophosphate; Cytidine triphosphate; Dihydroxyacetone phosphate; Eicosadienoyl-CoA; Glycerol 3-phosphate; Hydrogen Ion; LysoPA(18:1(9Z)/0:0); NAD; NADH; Oleoyl-CoA; PA(18:1(9Z)/20:2(11Z,14Z)); PG(16:0/16:0); Phosphate; Pyrophosphate; Water

## Reactions among these elements
1. Dihydroxyacetone phosphate + NADH => Glycerol 3-phosphate + NAD; catalyst: Glycerol-3-phosphate dehydrogenase [NAD(+)], cytoplasmic (Gpd1)
2. Oleoyl-CoA + Glycerol 3-phosphate => Coenzyme A + LysoPA(18:1(9Z)/0:0); catalyst: Glycerol-3-phosphate acyltransferase (Gpam), glycerol-3-phosphate acyltransferase
3. LysoPA(18:1(9Z)/0:0) + Eicosadienoyl-CoA => Coenzyme A + PA(18:1(9Z)/20:2(11Z,14Z)); catalyst: 1-Acyl-sn-glycerol-3-phosphate acyltransferase epsilon

## References
PMID 3027100, PMID 3755721, PMID 3015943, PMID 1721057, PMID 16682971, PMID 16141072